A KEGG organism pathway
Organism: Bacillus velezensis UCMB5036 (Prokaryotes > Bacteria > Bacilli > Bacillus)
The steps and any description are KEGG's general ones. This genome's genes are matched to them by orthology.

## Genes
- ddl (BAM5036_0444): D-alanyl-D-alanine ligase A [K01921; EC 6.3.2.4]
- alrA (BAM5036_0452): D-alanine racemase [K01775; EC 5.1.1.1]
- alrB (BAM5036_2176): alanine racemase [K01775; EC 5.1.1.1]
- murF (BAM5036_0445): UDP-N-acetylmuramoylalanyl-D-glutamyl-2,6-diaminopimelate-D-alanyl-D-alanine ligase [K01929; EC 6.3.2.10]
- mraY (BAM5036_1441): phospho-N-acetylmuramoyl-pentapeptide transferase [K01000; EC 2.7.8.13]
- murG (BAM5036_1444): UDP-N-acetylglucosamine-N-acetylmuramyl-(pentapeptide)pyrophosphoryl-undecaprenol N-acetylglucosamine transferase [K02563; EC 2.4.1.227]
- yodJ (BAM5036_1873): D-alanyl-D-alanine carboxypeptidase lipoprotein [K07260; EC 3.4.17.14]

Name of this pathway: Vancomycin resistance - Bacillus velezensis UCMB5036
KEGG pathway baml01502
Class: Human Diseases > Drug resistance: antimicrobial
